# Metabolic pathways - Rhipicephalus sanguineus (brown dog tick) (part 10 of 10)
KEGG pathway rsan01100
Organism: Rhipicephalus sanguineus (brown dog tick) (Eukaryotes > Animals > other Arthropods > Chelicerates)
The steps and any description are KEGG's general ones. This genome's genes are matched to them by orthology.

[Further reactions]
  21-Deoxycortisol <=> 11beta-Hydroxyprogesterone. 21-Deoxycortisol + [Oxidized NADPH---hemoprotein reductase] + H2O <=> 11beta-Hydroxyprogesterone + [Reduced NADPH---hemoprotein reductase] + Oxygen (R04852, EC 1.14.14.19). Catalysed by steroid 17alpha-monooxygenase / 17alpha-hydroxyprogesterone deacetylase: 119377837.
  5-Hydroxyindoleacetaldehyde <=> 5-Hydroxyindoleacetate. 5-Hydroxyindoleacetaldehyde + NAD+ + H2O <=> 5-Hydroxyindoleacetate + H+ + NADH (R04903, EC 1.2.1.3). Catalysed by aldehyde dehydrogenase (NAD+): 119376462, 119388345, 119403482, 119405098; aldehyde dehydrogenase family 9 member A1: 119387793, 119397029; aldehyde dehydrogenase family 7 member A1: Aldh7A1.
  5-Hydroxykynurenamine <=> 4,6-Dihydroxyquinoline. 5-Hydroxykynurenamine + H2O + Oxygen <=> 4,6-Dihydroxyquinoline + Ammonia + Hydrogen peroxide + H2O (R04908, EC 1.4.3.4). Catalysed by monoamine oxidase: 119387838, 119387870, 119393165.
  5-Hydroxykynurenamine <=> 5-Hydroxykynurenine. 5-Hydroxykynurenamine + CO2 <=> 5-Hydroxykynurenine (R04909, EC 4.1.1.28). Catalysed by aromatic-L-amino-acid/L-tryptophan decarboxylase: 119397165.
  Se-Methyl-L-selenocysteine <=> Methaneselenol. Se-Methyl-L-selenocysteine + H2O <=> Pyruvate + Ammonia + Methaneselenol (R09366, EC 4.4.1.1, 4.4.1.13). Catalysed by kynurenine---oxoglutarate transaminase / cysteine-S-conjugate beta-lyase / glutamine---phenylpyruvate transaminase: 119388916, Kyat, 119400504; cystathionine gamma-lyase: Cth.
  L-Selenocystathionine <=> Selenohomocysteine. L-Selenocystathionine + H2O <=> Selenohomocysteine + Ammonia + Pyruvate (R04941, EC 4.4.1.13). Catalysed by kynurenine---oxoglutarate transaminase / cysteine-S-conjugate beta-lyase / glutamine---phenylpyruvate transaminase: 119388916, Kyat, 119400504.
  Selenohomocysteine <=> L-Selenomethionine. Selenohomocysteine + 5-Methyltetrahydropteroyltri-L-glutamate <=> L-Selenomethionine + Tetrahydropteroyltri-L-glutamate (R09365, EC 2.1.1.13). Catalysed by 5-methyltetrahydrofolate--homocysteine methyltransferase: 119375018.
  L-Selenomethionine <=> Methaneselenol. L-Selenomethionine + H2O <=> Methaneselenol + Ammonia + 2-Oxobutanoate (R04770, EC 4.4.1.1). Catalysed by cystathionine gamma-lyase: Cth.
  L-Selenomethionine <=> Selenomethionyl-tRNA(Met). ATP + L-Selenomethionine + tRNA(Met) <=> AMP + Diphosphate + Selenomethionyl-tRNA(Met) (R04773, EC 6.1.1.10). Catalysed by methionyl-tRNA synthetase: MetRS-m (119387705), MetRS (119393683).
  D-Urobilinogen <=> Bilirubin beta-diglucuronide. Bilirubin beta-diglucuronide + 2 H2O + 3 Reduced acceptor <=> D-Urobilinogen + 2 D-Glucuronate + 3 Acceptor (R04979, EC 3.2.1.31). Catalysed by beta-glucuronidase: 119388338.
  GA1 <=> GA2. GA1 + H2O <=> GA2 + D-Galactose (R05112, EC 3.2.1.23). Catalysed by beta-galactosidase: 119381105, 119382464, 119382660, 119382947, 119404305, 119404306, 119404307, 119404308, 119404474, 119404475.
  GA2 <=> Lactosylceramide. GA2 + H2O <=> Lactosylceramide + N-Acetyl-D-galactosamine (R03492, EC 3.2.1.52). Catalysed by hexosaminidase: 119386685, 119389752, 119389754, 119391130, 119395794, 119399286, 119399292.
  trans-3-Chloroacrylic acid <=> trans-3-Chloroallyl aldehyde. trans-3-Chloroallyl aldehyde + H2O <=> trans-3-Chloroacrylic acid + 2 H+ (R05237, EC 1.2.1.3). Catalysed by aldehyde dehydrogenase (NAD+): 119376462, 119388345, 119403482, 119405098.
  trans-3-Chloroallyl aldehyde <=> trans-3-Chloro-2-propene-1-ol. trans-3-Chloro-2-propene-1-ol + NAD+ <=> trans-3-Chloroallyl aldehyde + NADH + H+ (R05233, EC 1.1.1.1). Catalysed by S-(hydroxymethyl)glutathione dehydrogenase / alcohol dehydrogenase: 119379030, Fdh.
  cis-3-Chloroacrylic acid <=> cis-3-Chloroallyl aldehyde. cis-3-Chloroallyl aldehyde + H2O <=> cis-3-Chloroacrylic acid + 2 H+ (R05238, EC 1.2.1.3). Catalysed by aldehyde dehydrogenase (NAD+): 119376462, 119388345, 119403482, 119405098.
  cis-3-Chloroallyl aldehyde <=> cis-3-Chloro-2-propene-1-ol. cis-3-Chloro-2-propene-1-ol + NAD+ <=> cis-3-Chloroallyl aldehyde + NADH + H+ (R05234, EC 1.1.1.1). Catalysed by S-(hydroxymethyl)glutathione dehydrogenase / alcohol dehydrogenase: 119379030, Fdh.
  Chloroacetic acid <=> Chloroacetaldehyde. Chloroacetaldehyde + NAD+ + H2O <=> Chloroacetic acid + NADH + H+ (R05286, EC 1.2.1.3). Catalysed by aldehyde dehydrogenase (NAD+): 119376462, 119388345, 119403482, 119405098.
  Reduced riboflavin <=> Riboflavin. Reduced riboflavin + NADP+ <=> Riboflavin + NADPH + H+ (R05707, EC 1.5.1.30). Catalysed by biliverdin reductase / flavin reductase: 119373566.
  1-Phosphatidyl-1D-myo-inositol 3,5-bisphosphate <=> 1-Phosphatidyl-1D-myo-inositol 3-phosphate. ATP + 1-Phosphatidyl-1D-myo-inositol 3-phosphate <=> ADP + 1-Phosphatidyl-1D-myo-inositol 3,5-bisphosphate (R05802, EC 2.7.1.150). Catalysed by 1-phosphatidylinositol-3-phosphate 5-kinase: fab1 (119376083).
  Forssman antigen <=> Globoside. H2O + Forssman antigen <=> N-Acetyl-D-galactosamine + Globoside (R05966, EC 3.2.1.49). Catalysed by alpha-N-acetylgalactosaminidase: 119382560, 119382561, 119382562, 119382563, 119382759.
  Sialyl-3-paragloboside <=> IV3NeuAc,III3Fuc-nLc4Cer. GDP-L-fucose + Sialyl-3-paragloboside <=> GDP + IV3NeuAc,III3Fuc-nLc4Cer (R06075, EC 2.4.1.-). Catalysed by galactoside alpha-1,3-fucosyltransferase 7: 119374393.
  L-Allothreonine <=> Glycine. L-Allothreonine <=> Glycine + Acetaldehyde (R06171, EC 4.1.2.48). Catalysed by threonine aldolase: 119399058, 119400012, 119400013.
  20-HETE <=> Arachidonate. Arachidonate + [Reduced NADPH---hemoprotein reductase] + Oxygen <=> 20-HETE + [Oxidized NADPH---hemoprotein reductase] + H2O (R07041, EC 1.14.14.80). Catalysed by long-chain fatty acid omega-monooxygenase: 119374737.
  11H-14,15-EETA <=> 15(S)-HPETE. 15(S)-HPETE <=> 11H-14,15-EETA (R07043, EC 1.14.14.1). Catalysed by cytochrome P450 family 2 subfamily C: 119373421; cytochrome P450 family 2 subfamily J: 119374231, 119383507, 119386647, 119390617, 119397387, 119406751.
  15(S)-HPETE <=> (15S)-15-Hydroxy-5,8,11-cis-13-trans-eicosatetraenoate. 2 Glutathione + 15(S)-HPETE <=> Glutathione disulfide + (15S)-15-Hydroxy-5,8,11-cis-13-trans-eicosatetraenoate + H2O (R07035, EC 1.11.1.12). Catalysed by phospholipid-hydroperoxide glutathione peroxidase: 119374760, Gtpx.
  15(S)-HPETE <=> 15H-11,12-EETA (R07042, EC 1.14.14.1). Catalysed by cytochrome P450 family 2 subfamily C: 119373421; cytochrome P450 family 2 subfamily J: 119374231, 119383507, 119386647, 119390617, 119397387, 119406751.
  15H-11,12-EETA <=> 11,12,15-THETA. 15H-11,12-EETA + H2O <=> 11,12,15-THETA (R07044, EC 1.14.14.1). Catalysed by cytochrome P450 family 2 subfamily J: 119374231, 119383507, 119386647, 119390617, 119397387, 119406751.
  11H-14,15-EETA <=> 11,14,15-THETA. 11H-14,15-EETA + H2O <=> 11,14,15-THETA (R07045, EC 1.14.14.1). Catalysed by cytochrome P450 family 2 subfamily J: 119374231, 119383507, 119386647, 119390617, 119397387, 119406751.
  19(S)-HETE <=> Arachidonate. Arachidonate + [Reduced NADPH---hemoprotein reductase] + Oxygen <=> 19(S)-HETE + [Oxidized NADPH---hemoprotein reductase] + H2O (R07046, EC 1.14.14.1, 1.14.14.80). Catalysed by cytochrome P450 family 2 subfamily J: 119374231, 119383507, 119386647, 119390617, 119397387, 119406751; long-chain fatty acid omega-monooxygenase: 119374737.
  9(10)-EpOME <=> Linoleate. Linoleate + Oxygen + NADPH + H+ <=> 9(10)-EpOME + NADP+ + H2O (R07055, EC 1.14.14.1). Catalysed by cytochrome P450 family 2 subfamily C: 119373421; cytochrome P450 family 2 subfamily J: 119374231, 119383507, 119386647, 119390617, 119397387, 119406751; cytochrome P450 family 3 subfamily A: 119372212, 119372213, 119372260, 119377827, 119381582, 119381583, 119382948, 119382950, 119385600, 119389244, 119389357, 119390062, 119390063, 119390949, 119391230, 119391235, 119391811, 119393442, 119393443, 119393452, 119393662, 119393913, 119393975, 119393981, 119394821, 119397365, 119398625, 119398626, 119398977, 119399528, 119399630, 119399658, 119400363, 119406578.
  12(13)-EpOME <=> Linoleate. Linoleate + Oxygen + NADPH + H+ <=> 12(13)-EpOME + NADP+ + H2O (R07056, EC 1.14.14.1). Catalysed by cytochrome P450 family 2 subfamily C: 119373421; cytochrome P450 family 2 subfamily J: 119374231, 119383507, 119386647, 119390617, 119397387, 119406751; cytochrome P450 family 3 subfamily A: 119372212, 119372213, 119372260, 119377827, 119381582, 119381583, 119382948, 119382950, 119385600, 119389244, 119389357, 119390062, 119390063, 119390949, 119391230, 119391235, 119391811, 119393442, 119393443, 119393452, 119393662, 119393913, 119393975, 119393981, 119394821, 119397365, 119398625, 119398626, 119398977, 119399528, 119399630, 119399658, 119400363, 119406578.
  1-(1-Alkenyl)-sn-glycero-3-phosphoethanolamine <=> O-1-Alk-1-enyl-2-acyl-sn-glycero-3-phosphoethanolamine. O-1-Alk-1-enyl-2-acyl-sn-glycero-3-phosphoethanolamine + H2O <=> 1-(1-Alkenyl)-sn-glycero-3-phosphoethanolamine + Carboxylate (R07379, EC 3.1.1.4). Catalysed by secretory phospholipase A2: 119372418, 119376249, 119376258, 119377508, 119377518, 119389286, 119393583, 119393584, 119393585, 119399051, 125758480; calcium-independent phospholipase A2: 119400521.
  1-(1-Alkenyl)-sn-glycero-3-phosphoethanolamine <=> 1-(1-Alkenyl)-sn-glycerol. 1-(1-Alkenyl)-sn-glycero-3-phosphoethanolamine + H2O <=> 1-(1-Alkenyl)-sn-glycerol + Ethanolamine phosphate (R07380, EC 3.1.4.-). Catalysed by ectonucleotide pyrophosphatase/phosphodiesterase family member 6: 119393297, 119393301, 119394157, 119396078.
  1-(1-Alkenyl)-sn-glycero-3-phosphoethanolamine <=> 1-(1-Alkenyl)-sn-glycero-3-phosphate. 1-(1-Alkenyl)-sn-glycero-3-phosphoethanolamine + H2O <=> 1-(1-Alkenyl)-sn-glycero-3-phosphate + Ethanolamine (R07388, EC 3.1.4.39). Catalysed by lysophospholipase D: 119389837.
  9-cis-Retinol <=> 9-cis-Retinal. 9-cis-Retinol + NAD+ <=> 9-cis-Retinal + NADH + H+ (R08382, EC 1.1.1.315). Catalysed by 11-cis-retinol dehydrogenase / 3alpha-hydroxysteroid dehydrogenase: 119401518.
  9-cis-Retinal <=> 9-cis-Retinoic acid. 9-cis-Retinal + NAD+ + H2O <=> 9-cis-Retinoic acid + NADH + H+ (R08385, EC 1.2.1.36). Catalysed by retinal dehydrogenase: 119390586, 119401255.
  9-cis-Retinol <=> 9-cis-Retinal. 9-cis-Retinol + NADP+ <=> 9-cis-Retinal + NADPH + H+ (R08383, EC 1.1.1.-). Catalysed by dehydrogenase/reductase SDR family member 4: 119400053; retinol dehydrogenase 11: 119373727; retinol dehydrogenase 12: 119373705, 119386307, 119388309, 119388314, 119388315, 119389627, 119401471.
  Allopregnanolone <=> 5alpha-Pregnane-3alpha,17alpha-diol-20-one. Allopregnanolone + [Reduced NADPH---hemoprotein reductase] + Oxygen <=> 5alpha-Pregnane-3alpha,17alpha-diol-20-one + [Oxidized NADPH---hemoprotein reductase] + H2O (R13213, EC 1.14.14.19). Catalysed by steroid 17alpha-monooxygenase / 17alpha-hydroxyprogesterone deacetylase: 119377837.
  N-Acetyl-D-galactosamine <=> N-Acetyl-alpha-D-galactosamine 1-phosphate. N-Acetyl-D-galactosamine + ATP <=> N-Acetyl-alpha-D-galactosamine 1-phosphate + ADP (R08967, EC 2.7.1.157). Catalysed by N-acetylgalactosamine kinase: Galk (119382921).
  Prostaglandin F2alpha <=> Prostaglandin H2. Thioredoxin + Prostaglandin H2 <=> Thioredoxin disulfide + Prostaglandin F2alpha (R09506, EC 1.11.1.20). Catalysed by prostamide/prostaglandin F2alpha synthase: 119390926.
  FADH2 <=> FAD. FAD + NADPH + H+ <=> FADH2 + NADP+ (R09520, EC 1.5.1.30). Catalysed by biliverdin reductase / flavin reductase: 119373566.
  Phosphatidylinositol-3,4,5-trisphosphate <=> 1-Phosphatidyl-1D-myo-inositol 3,4-bisphosphate. Phosphatidylinositol-3,4,5-trisphosphate + H2O <=> 1-Phosphatidyl-1D-myo-inositol 3,4-bisphosphate + Orthophosphate (R09827, EC 3.1.3.36). Catalysed by inositol polyphosphate 5-phosphatase INPP5B/F: Ocrl; inositol polyphosphate 5-phosphatase INPP5E: INPP5E; synaptojanin: Synj.
  Leukotriene C4 <=> Leukotriene D4. Leukotriene C4 + H2O <=> Leukotriene D4 + L-Glutamate (R09875, EC 3.4.19.14). Catalysed by gamma-glutamyltranspeptidase / glutathione hydrolase / leukotriene-C4 hydrolase: 119388696, 119388733, 119389233, 119389419, 119389424, 119389549, 119390133, 119391108, 119391253, 119391254, 119391262, 119391344, 119397489, 119399126.
  2,3-Epoxymenaquinone <=> Menaquinol. 2,3-Epoxymenaquinone + Gla protein + H2O <=> Menaquinol + Gla protein precursor + CO2 + Oxygen (R09991, EC 4.1.1.90). Catalysed by vitamin K-dependent gamma-carboxylase: 119379132.
  2,3-Epoxymenaquinone <=> Menaquinone. 2,3-Epoxymenaquinone + Dithiothreitol <=> Menaquinone + Oxidized dithiothreitol + H2O (R09992, EC 1.17.4.4). Catalysed by vitamin-K-epoxide reductase (warfarin-sensitive): Vkor.
  Linamarin <=> Acetone cyanohydrin. Linamarin + H2O <=> Acetone cyanohydrin + beta-D-Glucose (R10040, EC 3.2.1.21). Catalysed by beta-glucosidase: 119382343.
  N-Acetylaspartylglutamylglutamate <=> N-Acetylaspartylglutamate. N-Acetylaspartylglutamylglutamate + H2O <=> N-Acetylaspartylglutamate + L-Glutamate (R10688, EC 3.4.17.21). Catalysed by glutamate carboxypeptidase II (folate hydrolase 1): 119374961.
  N-Acetylaspartylglutamate <=> N-Acetyl-L-aspartate. N-Acetylaspartylglutamate + H2O <=> N-Acetyl-L-aspartate + L-Glutamate (R10687, EC 3.4.17.21). Catalysed by glutamate carboxypeptidase II (folate hydrolase 1): 119374961.
  Very-long-chain (3R)-3-hydroxyacyl-CoA <=> Very-long-chain 3-oxoacyl-CoA. Very-long-chain (3R)-3-hydroxyacyl-CoA + NADP+ <=> Very-long-chain 3-oxoacyl-CoA + NADPH + H+ (R10826, EC 1.1.1.330). Catalysed by 17beta-estradiol 17-dehydrogenase / very-long-chain 3-oxoacyl-CoA reductase: 119402257.
  Very-long-chain (3R)-3-hydroxyacyl-CoA <=> Very-long-chain trans-2,3-dehydroacyl-CoA. Very-long-chain (3R)-3-hydroxyacyl-CoA <=> Very-long-chain trans-2,3-dehydroacyl-CoA + H2O (R10827, EC 4.2.1.134). Catalysed by very-long-chain (3R)-3-hydroxyacyl-CoA dehydratase: 119387306, 119387433, Hacd1 (119404666).
  1-Phosphatidyl-1D-myo-inositol 3,5-bisphosphate <=> 1-Phosphatidyl-1D-myo-inositol 5-phosphate. 1-Phosphatidyl-1D-myo-inositol 3,5-bisphosphate + H2O <=> 1-Phosphatidyl-1D-myo-inositol 5-phosphate + Orthophosphate (R10928, EC 3.1.3.95). Catalysed by myotubularin-related protein 1/2: mtm (119382825); myotubularin-related protein 3/4: 119389944; myotubularin-related protein 6/7/8: Mtmr6 (119382994); myotubularin-related protein 14: 119396067, 119396068, 119397994, 119407251.
  (S)-2-Aminobutanoate <=> 2-Oxobutanoate. (S)-2-Aminobutanoate + 2-Oxoglutarate <=> 2-Oxobutanoate + L-Glutamate (R10991, EC 2.6.1.42). Catalysed by branched-chain amino acid aminotransferase: Bcat.
  (S)-2-Aminobutanoate <=> 2-Oxobutanoate. L-Alanine + 2-Oxobutanoate <=> Pyruvate + (S)-2-Aminobutanoate (R10992, EC 2.6.1.44). Catalysed by alanine-glyoxylate transaminase / (R)-3-amino-2-methylpropionate-pyruvate transaminase: 119404549.
  (S)-2-Aminobutanoate <=> gamma-L-Glutamyl-L-2-aminobutyrate. ATP + L-Glutamate + (S)-2-Aminobutanoate <=> ADP + Orthophosphate + gamma-L-Glutamyl-L-2-aminobutyrate (R10993, EC 6.3.2.2). Catalysed by glutamate---cysteine ligase catalytic subunit: Gclc, 119397694; glutamate---cysteine ligase regulatory subunit: Gclm.
  gamma-L-Glutamyl-L-2-aminobutyrate <=> Ophthalmate. ATP + gamma-L-Glutamyl-L-2-aminobutyrate + Glycine <=> ADP + Orthophosphate + Ophthalmate (R10994, EC 6.3.2.3). Catalysed by glutathione synthase: 119386633.
  1-Phosphatidyl-1D-myo-inositol 3,5-bisphosphate <=> 1-Phosphatidyl-1D-myo-inositol 3-phosphate. 1-Phosphatidyl-1D-myo-inositol 3,5-bisphosphate + H2O <=> 1-Phosphatidyl-1D-myo-inositol 3-phosphate + Orthophosphate (R12124, EC 3.1.3.-). Catalysed by phosphatidylinositol 3,5-bisphosphate 5-phosphatase: FIG4 (119396874).
  Polyprenol <=> Dolichol. Dolichol + NADP+ <=> Polyprenol + NADPH + H+ (R12299, EC 1.3.1.94). Catalysed by 3-oxo-5-alpha-steroid 4-dehydrogenase 3 / polyprenol reductase: 119399081.
  Dolichol <=> Dolichyl phosphate. CTP + Dolichol <=> CDP + Dolichyl phosphate (R01018, EC 2.7.1.108). Catalysed by dolichol kinase: Dolk (119383427).
  Dolichol <=> Dolichal. Dolichol + NADP+ <=> Dolichal + NADPH + H+ (R13403, EC 1.1.1.441). Catalysed by polyprenol dehydrogenase [NAD(P)H]: 119382855, 119382990.
  Dolichal <=> ditrans,polycis-Polyprenal. Dolichal + NADP+ <=> ditrans,polycis-Polyprenal + NADPH + H+ (R13444, EC 1.3.1.94). Catalysed by 3-oxo-5-alpha-steroid 4-dehydrogenase 3 / polyprenol reductase: 119399081.
  C22972 <=> C22966 + Hexadecanoic acid. C22972 + H2O <=> C22966 + Hexadecanoic acid (R12687, EC 3.-.-.-). Catalysed by GPI inositol-deacylase: 119400257.
  C22966 <=> C22967. C22966 + H2O <=> C22967 + Unsaturated fatty acid (R13395, EC 3.1.1.-). Catalysed by post-GPI attachment to proteins factor 3: PGAP3.
  5alpha-Pregnane-3,20-dione <=> 5alpha-Pregnan-17alpha-ol-3,20-dione. 5alpha-Pregnane-3,20-dione + [Reduced NADPH---hemoprotein reductase] + Oxygen <=> 5alpha-Pregnan-17alpha-ol-3,20-dione + [Oxidized NADPH---hemoprotein reductase] + H2O (R13212, EC 1.14.14.19). Catalysed by steroid 17alpha-monooxygenase / 17alpha-hydroxyprogesterone deacetylase: 119377837.
  (GalNAc)1 (GlcN)1 (Man)3 (EtN)2 (P)2 (protein)1 (Ino-P)1 <=> (Gal)1 (GalNAc)1 (GlcN)1 (Man)3 (EtN)2 (P)2 (protein)1 (Ino-P)1. UDP-D-galactose + G13350 <=> UDP + G13351 (R13391, EC 2.4.1.62). Catalysed by ganglioside galactosyltransferase: 119378880.
  Polyprenol <=> ditrans,polycis-Polyprenal. Polyprenol + NAD+ <=> ditrans,polycis-Polyprenal + NADH + H+ (R13402, EC 1.1.1.441). Catalysed by polyprenol dehydrogenase [NAD(P)H]: 119382855, 119382990.
  21-Deoxycortisol <=> 11beta-Hydroxyandrost-4-ene-3,17-dione. 21-Deoxycortisol + [Reduced NADPH---hemoprotein reductase] + Oxygen <=> 11beta-Hydroxyandrost-4-ene-3,17-dione + Acetate + [Oxidized NADPH---hemoprotein reductase] + H2O (R13460, EC 1.14.14.32). Catalysed by steroid 17alpha-monooxygenase / 17alpha-hydroxyprogesterone deacetylase: 119377837.
  Acyl-[acyl-carrier protein] + Malonyl-[acyl-carrier protein] <=> 3-Oxoacyl-[acyl-carrier protein] + CO2 + Acyl-carrier protein (R02768, EC 2.3.1.179). Catalysed by 3-oxoacyl-[acyl-carrier-protein] synthase II: 119396809.

[Other genes on the map]
  RFeSP (119378831): cytochrome b-c1 complex subunit Rieske, mitochondrial [K00411; EC 7.1.1.8]
  CYTB (808368): cytochrome b [K00412]
  Cyt-c1 (119377313): cytochrome c1, heme protein, mitochondrial [K00413]
  UQCR-C2 (119399715): cytochrome b-c1 complex subunit 2, mitochondrial [K00415]
  119384991: cytochrome b-c1 complex subunit 6, mitochondrial [K00416]
  125760219: cytochrome b-c1 complex subunit 6, mitochondrial-like [K00416]
  119406060: cytochrome b-c1 complex subunit 7 [K00417]
  UQCR-Q (119383280): cytochrome b-c1 complex subunit 8 [K00418]
  119394559: acyl-CoA desaturase 1 [K00507; EC 1.14.19.1]
  119394588: acyl-CoA desaturase-like [K00507; EC 1.14.19.1]
  119394602: stearoyl-CoA desaturase 5 [K00507; EC 1.14.19.1]
  119394634: stearoyl-CoA desaturase 5 isoform X1 [K00507; EC 1.14.19.1]
  119404897: stearoyl-CoA desaturase 5 [K00507; EC 1.14.19.1]
  119404913: acyl-CoA Delta-9 desaturase [K00507; EC 1.14.19.1]
  Hsepi (119389727): LOW QUALITY PROTEIN: D-glucuronyl C5-epimerase-like [K01793; EC 5.1.3.17]
  ATP8 (808370): ATP synthase F0 subunit 8 [K02125]
  ATP6 (808366): ATP synthase F0 subunit 6 [K02126]
  ATPsynB (119387093): ATP synthase subunit b, mitochondrial isoform X2 [K02127]
  119394464: ATP synthase lipid-binding protein, mitochondrial [K02128]
  119394468: ATP synthase lipid-binding protein, mitochondrial [K02128]
  119399499: putative ATP synthase subunit f, mitochondrial [K02130]
  119399512: putative ATP synthase subunit f, mitochondrial [K02130]
  ATPsynCF6 (119393893): ATP synthase-coupling factor 6, mitochondrial [K02131]
  119371731: ATP synthase subunit alpha, mitochondrial [K02132]
  119378614: ATP synthase subunit alpha, mitochondrial [K02132]
  ATPsynbeta (119387562): ATP synthase subunit beta, mitochondrial [K02133; EC 7.1.2.2]
  ATPsyndelta (119404581): ATP synthase subunit delta, mitochondrial [K02134]
  ATPsyngamma (119407093): ATP synthase subunit gamma, mitochondrial [K02136]
  ATPsynO (119397059): ATP synthase subunit O, mitochondrial [K02137]
  ATPsynD (119400072): ATP synthase subunit d, mitochondrial [K02138]
  ATPsynG (119401678): ATP synthase subunit g, mitochondrial [K02140]
  119387063: V-type proton ATPase subunit H isoform X1 [K02144]
  119387076: V-type proton ATPase subunit H [K02144]
  119393986: V-type proton ATPase catalytic subunit A [K02145; EC 7.1.2.2]
  VhaAC39-1 (119374188): V-type proton ATPase subunit d 1 [K02146]
  Vha55 (119379120): LOW QUALITY PROTEIN: V-type proton ATPase subunit B-like [K02147]
  Vha44 (119405958): V-type proton ATPase subunit C [K02148]
  119371901: V-type proton ATPase subunit D [K02149]
  119385933: V-type proton ATPase subunit E 2-like [K02150]
  119385934: V-type proton ATPase subunit E [K02150]
  Vha26 (119401332): V-type proton ATPase subunit E [K02150]
  119394241: V-type proton ATPase subunit F [K02151]
  119394250: V-type proton ATPase subunit F [K02151]
  Vha13 (119384071): V-type proton ATPase subunit G [K02152]
  119379262: V-type proton ATPase subunit e 2 [K02153]
  119404701: V-type proton ATPase subunit e 1 [K02153]
  Vha100-1 (119394178): V-type proton ATPase 116 kDa subunit a 1 isoform X1 [K02154]
  119382653: V-type proton ATPase 16 kDa proteolipid subunit c [K02155]
  119399867: V-type proton ATPase 16 kDa proteolipid subunit c-like [K02155]
  119399868: V-type proton ATPase 16 kDa proteolipid subunit c [K02155]
  119399869: V-type proton ATPase 16 kDa proteolipid subunit c-like [K02155]
  119399870: V-type proton ATPase 16 kDa proteolipid subunit c-like [K02155]
  COX1 (808364): cytochrome c oxidase subunit I [K02256; EC 7.1.1.9]
  Cox11 (119399603): LOW QUALITY PROTEIN: cytochrome c oxidase assembly protein COX11, mitochondrial-like [K02258]
  COX2 (808373): cytochrome c oxidase subunit II [K02261]
  COX3 (808371): cytochrome c oxidase subunit III [K02262]
  119373541: cytochrome c oxidase subunit 4 isoform 1, mitochondrial isoform X1 [K02263]
  COX5A (119387437): cytochrome c oxidase subunit 5A, mitochondrial [K02264]
  119371791: cytochrome c oxidase subunit 5B, mitochondrial [K02265]
  119390336: cytochrome c oxidase subunit 6A2, mitochondrial isoform X2 [K02266]
  COX6B (119400265): cytochrome c oxidase subunit 6B1 [K02267]
  119402017: cytochrome c oxidase subunit 7A1, mitochondrial [K02270]
  119393640: cytochrome c oxidase subunit 7C, mitochondrial-like [K02272]
  Oscillin (119382997): glucosamine-6-phosphate isomerase 2 isoform X1 [K02564; EC 3.5.99.6]
  sfl (119402361): bifunctional heparan sulfate N-deacetylase/N-sulfotransferase [K02577; EC 3.5.1.-, 2.8.2.8]
  119378704: LOW QUALITY PROTEIN: acetyl-coenzyme A transporter 1-like [K03372; EC 2.3.1.-]
  119389896: LOW QUALITY PROTEIN: acetyl-coenzyme A transporter 1-like [K03372; EC 2.3.1.-]
  119404648: V-type proton ATPase 21 kDa proteolipid subunit c'' [K03661]
  119395995: V-type proton ATPase subunit S1 [K03662]
  ND-15 (119407018): uncharacterized protein LOC119407018 [K03938]
  ND-13A (119407165): NADH dehydrogenase [ubiquinone] iron-sulfur protein 6, mitochondrial [K03939]
  ND-MWFE (119387678): NADH dehydrogenase [ubiquinone] 1 alpha subcomplex subunit 1 [K03945]
  ND-B8 (119388103): NADH dehydrogenase [ubiquinone] 1 alpha subcomplex subunit 2 [K03946]
  ND-MLRQ (119393510): cytochrome c oxidase subunit NDUFA4 [K03948]
  ND-13B (119406867): NADH dehydrogenase [ubiquinone] 1 alpha subcomplex subunit 5 [K03949]
  ND-B14 (119400163): NADH dehydrogenase [ubiquinone] 1 alpha subcomplex subunit 6 [K03950]
  119405191: NADH dehydrogenase [ubiquinone] 1 alpha subcomplex subunit 7 [K03951]
  ND-19 (119394324): NADH dehydrogenase [ubiquinone] 1 alpha subcomplex subunit 8 [K03952]
  119376072: NADH dehydrogenase [ubiquinone] 1 alpha subcomplex subunit 9, mitochondrial [K03953]
  ND-42 (119387237): NADH dehydrogenase [ubiquinone] 1 alpha subcomplex subunit 10, mitochondrial [K03954]
  ND-ACP (119400381): acyl carrier protein, mitochondrial [K03955]
  ND-B14.7 (119404875): uncharacterized protein LOC119404875 [K03956]
  119401902: NADH dehydrogenase [ubiquinone] 1 beta subcomplex subunit 2, mitochondrial [K03958]
  ND-B12 (119388001): NADH dehydrogenase [ubiquinone] 1 beta subcomplex subunit 3 [K03959]
  ND-B15 (119395707): NADH dehydrogenase [ubiquinone] 1 beta subcomplex subunit 4 [K03960]
  ND-SGDH (119389717): NADH dehydrogenase [ubiquinone] 1 beta subcomplex subunit 5, mitochondrial [K03961]
  ND-B17 (119390095): uncharacterized protein LOC119390095 [K03962]
  ND-B18 (119404854): NADH dehydrogenase [ubiquinone] 1 beta subcomplex subunit 7 [K03963]
  119401741: NADH dehydrogenase [ubiquinone] 1 beta subcomplex subunit 8, mitochondrial [K03964]
  119403171: NADH dehydrogenase [ubiquinone] 1 beta subcomplex subunit 8, mitochondrial [K03964]
  ND-B22 (119374276): NADH dehydrogenase [ubiquinone] 1 beta subcomplex subunit 9 [K03965]
  ND-PDSW (119400044): NADH dehydrogenase [ubiquinone] 1 beta subcomplex subunit 10 [K03966]
  ND-B14.5B (119382756): NADH dehydrogenase [ubiquinone] 1 subunit C2 [K03968]
  GAA1 (119378481): glycosylphosphatidylinositol anchor attachment 1 protein isoform X1 [K05289]
  119397853: GPI-anchor transamidase [K05290]
  PIG-S (119389648): GPI transamidase component PIG-S [K05291]
  119374054: GPI transamidase component PIG-T [K05292]
  119381909: GPI transamidase component PIG-T-like [K05292]
  PIG-U (119403108): phosphatidylinositol glycan anchor biosynthesis class U protein-like [K05293]
  119388080: cytochrome c [K08738]
  119393420: galactosylgalactosylxylosylprotein 3-beta-glucuronosyltransferase S-like [K10157; EC 2.4.1.135]
  NP15.6 (119407153): NADH dehydrogenase [ubiquinone] 1 beta subcomplex subunit 11, mitochondrial [K11351]
  ND-B17.2 (119396057): probable NADH dehydrogenase [ubiquinone] 1 alpha subcomplex subunit 12 isoform X2 [K11352]
  ND-B16.6 (119389937): NADH dehydrogenase [ubiquinone] 1 alpha subcomplex subunit 13 [K11353]
  119394518: pyruvate dehydrogenase protein X component [K13997]
  119387251: LOW QUALITY PROTEIN: cytochrome P450 307a1-like [K14939]
  Pfrx (119406955): 6-phosphofructo-2-kinase/fructose-2, 6-bisphosphatase isoform X1 [K19029; EC 2.7.1.105, 3.1.3.46]
  119390348: aromatic-L-amino-acid decarboxylase [K22329; EC 4.1.1.25]

[Modules complete in this genome]
  Serine biosynthesis, glycerate-3P => serine (M00020)
  GABA (gamma-Aminobutyrate) shunt (M00027)
  C10-C20 isoprenoid biosynthesis, non-plant eukaryotes (M00367)
  Methionine degradation (M00035)
  Pyrimidine degradation, uracil => beta-alanine, thymine => 3-aminoisobutanoate (M00046)
  De novo purine biosynthesis, PRPP + glutamine => IMP (M00048)
  Adenine ribonucleotide biosynthesis, IMP => ADP,ATP (M00049)
  Guanine ribonucleotide biosynthesis, IMP => GDP,GTP (M00050)
  Pyrimidine ribonucleotide biosynthesis, UMP => UDP/UTP,CDP/CTP (M00052)
  Inositol phosphate metabolism, PI=> PIP2 => Ins(1,4,5)P3 => Ins(1,3,4,5)P4 (M00130)
  Inositol phosphate metabolism, Ins(1,3,4)P3 => phytate (M00132)
  Polyamine biosynthesis, arginine => ornithine => putrescine (M00134)
  Deoxyribonucleotide biosynthesis, ADP/GDP/CDP/UDP => dATP/dGTP/dCTP/dUTP (M00053)
  Methionine salvage pathway (M00034)
  Leucine degradation, leucine => acetoacetate + acetyl-CoA (M00036)
  beta-Oxidation, acyl-CoA synthesis (M00086)
  GABA biosynthesis, eukaryotes, putrescine => GABA (M00135)
  C1-unit interconversion, eukaryotes (M00141)
  N-glycan precursor biosynthesis (M00055)
  Glycosaminoglycan biosynthesis, linkage tetrasaccharide (M00057)
  Glycosaminoglycan biosynthesis, heparan sulfate backbone (M00059)
  Cysteine biosynthesis, homocysteine + serine => cysteine (M00338)
  Tryptophan metabolism, tryptophan => kynurenine => 2-aminomuconate (M00038)
  Tyrosine degradation, tyrosine => homogentisate (M00044)
  Histidine degradation, histidine => N-formiminoglutamate => glutamate (M00045)
  Succinate dehydrogenase (ubiquinone) (M00148)
  Citrate cycle, first carbon oxidation, oxaloacetate => 2-oxoglutarate (M00010)
  Citrate cycle, second carbon oxidation, 2-oxoglutarate => oxaloacetate (M00011)
  Glycolysis, core module involving three-carbon compounds (M00002)
  Gluconeogenesis, oxaloacetate => fructose-6P (M00003)
  PRPP biosynthesis, ribose-5P => PRPP (M00005)
  Glycolysis (Embden-Meyerhof pathway), glucose => pyruvate (M00001)
  Glutathione biosynthesis, glutamate => glutathione (M00118)
  Fatty acid elongation in endoplasmic reticulum (M00415)
  Citrate cycle (TCA cycle, Krebs cycle) (M00009)
  Coenzyme A biosynthesis, pantothenate => CoA (M00120)
  C5 isoprenoid biosynthesis, mevalonate pathway (M00095)
  Acylglycerol degradation (M00098)
  Sphingosine biosynthesis (M00099)
  Sphingosine degradation (M00100)
  Propanoyl-CoA metabolism, propanoyl-CoA => succinyl-CoA (M00741)
  Cytochrome bc1 complex respiratory unit (M00151)
  UDP-Glc biosynthesis, Glc => UDP-Glc (M00549)
  Betaine biosynthesis, choline => betaine (M00555)
  Glycine cleavage system (M00621)
  UDP-Gal biosynthesis, Gal => UDP-Gal (M00554)
  Glycosphingolipid biosynthesis, lacto-series, LacCer => Lc4Cer (M00070)
  Glycosphingolipid biosynthesis, neolacto-series, LacCer => nLc4Cer (M00071)
  N-glycosylation by oligosaccharyltransferase (M00072)
  N-glycan precursor trimming (M00073)
  V-type ATPase, eukaryotes (M00160)
  Keratan sulfate degradation (M00079)
  Fatty acid biosynthesis, initiation (M00082)
  Fatty acid biosynthesis, elongation (M00083)
  Pyruvate oxidation, pyruvate => acetyl-CoA (M00307)
  Fatty acid elongation in mitochondria (M00085)
  beta-Oxidation (M00087)
  Triacylglycerol biosynthesis (M00089)
  Phosphatidylcholine (PC) biosynthesis, choline => PC (M00090)
  Phosphatidylethanolamine (PE) biosynthesis, ethanolamine => PE (M00092)
  Ceramide biosynthesis (M00094)
  Fatty acid biosynthesis in mitochondria, animals (M00873)
  Tetrahydrobiopterin biosynthesis, GTP => BH4 (M00842)
  Glycogen degradation, glycogen => glucose-6P (M00855)
  Glycogen biosynthesis, glucose-1P => glycogen/starch (M00854)
  Molybdenum cofactor biosynthesis, GTP => molybdenum cofactor (M00880)
  UDP-GlcNAc biosynthesis, eukaryotes, Fru-6P => UDP-GlcNAc (M00892)
  O-glycan biosynthesis, mannose type (core M3) (M00872)
  Pyrimidine deoxyribonucleotide biosynthesis, UDP => dTTP (M00938)
  Proline degradation, proline => glutamate (M00970)
  Proline metabolism (M00972)
  Betaine metabolism, animals, betaine => glycine (M00974)
  NAD biosynthesis, tryptophan => quinolinate => NAD (M00912)
  GDP-L-Fuc biosynthesis, GDP-Man => GDP-L-Fuc (M01016)
  GPI-anchor remodeling (M00983)
  UDP-GlcNAc biosynthesis, GlcNAc => UDP-GlcNAc (M01003)
  GDP-Man biosynthesis, Man => GDP-Man (M01015)
  GDP-L-Fuc biosynthesis, L-Fuc => GDP-L-Fuc (M01001)
  GDP-Man biosynthesis, Fru-6P => GDP-Man (M01000)
  C19-Steroid hormone biosynthesis, pregnenolone => testosterone => dihydrotestosterone (M00976)
